Alanine, aspartate and glutamate metabolism - Alteromonas sp. D210916BOD_24
KEGG pathway altd00250
Organism: Alteromonas sp. D210916BOD_24 (Prokaryotes > Bacteria > other Gammaproteobacteria > Alteromonas)
Derived from the reference map by orthology, which does not show that the pathway is active here.
Only part of this genome's gene assignments is listed here.
Class: Metabolism > Amino acid metabolism

[Reactions]
* L-Glutamate <=> Ammonia + 2-Oxoglutarate. L-Glutamate + NADP+ + H2O <=> 2-Oxoglutarate + Ammonia + NADPH + H+ (R00248, EC 1.4.1.13). Catalysed by glutamate synthase (NADPH) large chain: gltB (D210916_24730).
* L-Glutamine + 2-Oxoglutarate => L-Glutamate. 2 L-Glutamate + NADP+ <=> L-Glutamine + 2-Oxoglutarate + NADPH + H+ (R00114, EC 1.4.1.13). Catalysed by glutamate synthase (NADPH) large chain: gltB.
* L-Glutamate => L-Glutamine. ATP + L-Glutamate + Ammonia <=> ADP + Orthophosphate + L-Glutamine (R00253, EC 6.3.1.2). Catalysed by glutamine synthetase: glnA (D210916_25280).
* L-Glutamine => Ammonia + L-Glutamate. L-Glutamine + H2O <=> L-Glutamate + Ammonia (R00256, EC 3.5.1.2, 6.3.5.5). Catalysed by glutaminase: glsB (D210916_08200); carbamoyl-phosphate synthase large subunit: carB (D210916_19470); carbamoyl-phosphate synthase small subunit: carA (D210916_19480).
* L-Glutamine => Carbamoyl phosphate. 2 ATP + L-Glutamine + HCO3- + H2O <=> 2 ADP + Orthophosphate + L-Glutamate + Carbamoyl phosphate (R00575, EC 6.3.5.5). Catalysed by carbamoyl-phosphate synthase large subunit: carB; carbamoyl-phosphate synthase small subunit: carA.
* L-Glutamine => 5-Phosphoribosylamine. 5-Phosphoribosylamine + Diphosphate + L-Glutamate <=> L-Glutamine + 5-Phospho-alpha-D-ribose 1-diphosphate + H2O (R01072, EC 2.4.2.14). Catalysed by amidophosphoribosyltransferase: purF (D210916_10520).
* (S)-1-Pyrroline-5-carboxylate <=> L-Glutamate. (S)-1-Pyrroline-5-carboxylate + NAD+ + 2 H2O <=> L-Glutamate + NADH + H+ (R00707, EC 1.2.1.88). Catalysed by RHH-type transcriptional regulator, proline utilization regulon repressor / proline dehydrogenase / delta 1-pyrroline-5-carboxylate dehydrogenase: putA (D210916_02640).
* (S)-1-Pyrroline-5-carboxylate <=> L-Glutamate. (S)-1-Pyrroline-5-carboxylate + NADP+ + 2 H2O <=> L-Glutamate + NADPH + H+ (R00708, EC 1.2.1.88). Catalysed by RHH-type transcriptional regulator, proline utilization regulon repressor / proline dehydrogenase / delta 1-pyrroline-5-carboxylate dehydrogenase: putA.
* Pyruvate => L-Alanine. L-Alanine + NAD+ + H2O <=> Pyruvate + Ammonia + NADH + H+ (R00396, EC 1.4.1.1). Catalysed by alanine dehydrogenase: ald (D210916_15920).
* L-Asparagine => L-Aspartate. L-Asparagine + H2O <=> L-Aspartate + Ammonia (R00485, EC 3.5.1.1). Catalysed by L-asparaginase: ansA (D210916_13390).
* N6-(1,2-Dicarboxyethyl)-AMP => Fumarate. N6-(1,2-Dicarboxyethyl)-AMP <=> Fumarate + AMP (R01083, EC 4.3.2.2). Catalysed by adenylosuccinate lyase: purB (D210916_13220).
* N-(L-Arginino)succinate => Fumarate. N-(L-Arginino)succinate <=> Fumarate + L-Arginine (R01086, EC 4.3.2.1). Catalysed by argininosuccinate lyase: argH (D210916_01300).
